Glycine, serine and threonine metabolism in Gemelliphila asaccharolytica
Subsystem of 502393.12 (emmamglass/ProbioticsAndWomensHealth), a genome-scale metabolic model of Gemelliphila asaccharolytica. It holds 9 reactions and 10 genes.
The model file names no subsystems; reactions are grouped by the subsystem or pathway that their identifiers have in BiGG, VMH, KEGG or MetaCyc, so a group may be only a fragment of its pathway.
Gene identifiers with a prefix, such as leo:AMK43_01260, appear to be sequence matches in KEGG and can belong to other species.

reaction | equation | compartment | EC | gene rule | PMID
rxn38981_c: Rxn0-5234.M.Chlamyexp.L-Allo-Threonine | L-Allothreonine <-> Glycine + Acetaldehyde | cytosol | 4.1.2.48, 4.1.2.49, 4.1.2.5 | leo:AMK43_01260 | -
rxn35214_c: Threonine Aldolase | L-Threonine <-> Glycine + Acetaldehyde | cytosol | 4.1.2.5 | leo:AMK43_01260 | -
rxn38130_c: 5,10-Methylenetetrahydrofolate:glycine hydroxymethyltransferase | L-Serine + Tetrahydrofolate <-> H2O + Glycine + 5-10-Methylenetetrahydrofolate | cytosol | 2.1.2.1 | fnc:HMPREF0946_01282 | -
rxn30386_c: dihydrolipoylprotein:NAD+ oxidoreductase | Dihydrolipolprotein + NAD <-> Lipoylprotein + NADH + H+ | cytosol | 1.8.1.4 | tte:TTE1674 or gsa:FOC50_05850 | -
rxn33374_c: Aspartate-Semialdehyde Dehydrogenase | 4-Phospho-L-aspartate + NADPH + H+ <-> L-Aspartate4-semialdehyde + NADP + Phosphate | cytosol | 1.2.1.11 | kci:CKCE_0405 | -
rxn30143_c: L-serine dehydratase | L-Threonine -> NH3 + 2-Oxobutyrate | cytosol | 4.3.1.19 | fpd:CTM68_04205 | -
rxn32961_c: L-Serine Ammonia-Lyase | L-Serine -> NH3 + Pyruvate | cytosol | 4.2.1.13, 4.3.1.17, 4.3.1.19 | fpd:CTM68_04205 or gsa:FOC50_00985 or gha:NCTC10459_01127 | -
rxn01142_c: Creatine amidinohydrolase | Creatine + H2O -> Urea + Sarcosine | cytosol | 3.5.3.3 | mamo:A6B35_32655 | -
rxn06044_c: Cdp-Diacylglycerol:L-Serine 3-Phosphatidyltransferase | L-Serine + CDP-diacylglycerol <-> ps_BS + CMP + H+ | cytosol | 2.7.8.8 | gmo:NCTC11323_00362 | -